Leaf41 (apachecolab/GEM-Generation-Pipeline): Citric acid cycle
Organism: an organism or community that the file does not name
15 reactions and 17 genes.

- 2-Demethylmenaquinol 8 + Fumarate => 2-Demethylmenaquinone 8 + Succinate in the cytosol. Fumarate reductase (EC 1.3.99.1), no gene assigned.
- ATP + Coenzyme A + Succinate <=> ADP + Phosphate + Succinyl-CoA in the cytosol. Succinyl-CoA synthetase (ADP-forming) (EC 6.2.1.5), encoded by WP_056848721.1 or (WP_056848721.1 and WP_056849714.1).
- ATP + Bicarbonate + Pyruvate => ADP + H+ + Oxaloacetate + Phosphate in the cytosol. Pyruvate carboxylase (EC 6.4.1.1), encoded by WP_056850784.1 or WP_056851729.1.
- Acetyl-CoA + H_2O + Oxaloacetate => Citrate + Coenzyme A + H+ in the cytosol. Citrate synthase (EC 2.3.3.1, 2.3.3.16, 2.3.3.3), encoded by WP_056848784.1.
- Citrate <=> Isocitrate in the cytosol. Aconitate hydratase (EC 4.2.1.3), encoded by WP_056848592.1 or WP_056848593.1.
- Cis-Aconitate + H_2O <=> Isocitrate in the cytosol. Aconitase (half-reaction B, Isocitrate hydro-lyase) (EC 4.2.1.3), encoded by WP_056848593.1.
- Isocitrate + Nicotinamide adenine dinucleotide phosphate <=> 2-Oxoglutarate + CO_2 + Nicotinamide adenine dinucleotide phosphate - reduced in the cytosol. Isocitrate dehydrogenase (NADP) (EC 1.1.1.42), encoded by WP_056851754.1.
- 2-Oxoglutarate + Coenzyme A + Nicotinamide adenine dinucleotide => CO_2 + Nicotinamide adenine dinucleotide - reduced + Succinyl-CoA in the cytosol. 2-Oxogluterate dehydrogenase (EC 1.2.1.52, 1.2.4.2, 1.8.1.4, 2.3.1.61), encoded by WP_056848444.1 or WP_056850178.1 or (WP_056848444.1 and WP_056848445.1) or (WP_056848444.1 and WP_056848445.1 and WP_056850941.1).
- Citrate <=> Cis-Aconitate + H_2O in the cytosol. Aconitase (half-reaction A, Citrate hydro-lyase) (EC 4.2.1.3), encoded by WP_056848593.1.
- Fumarate + H_2O <=> L-Malate in the cytosol. Fumarase (EC 4.2.1.2), encoded by WP_056848216.1.
- Flavin adenine dinucleotide oxidized + L-Malate => Flavin adenine dinucleotide reduced + Oxaloacetate in the cytosol. (S)-Malate:(acceptor) oxidoreductase (EC 1.1.5.4), encoded by WP_056851951.1.
- L-Malate + Nicotinamide adenine dinucleotide <=> H+ + Nicotinamide adenine dinucleotide - reduced + Oxaloacetate in the cytosol. Malate dehydrogenase (EC 1.1.1.299, 1.1.1.37), encoded by WP_056848699.1 or WP_056851391.1.
- L-Malate + Ubiquinone-8 => Oxaloacetate + Ubiquinol-8 in the cytosol. Malate dehydrogenase (ubiquinone 8 as acceptor), encoded by WP_056851951.1.
- L-Malate + Menaquinone 8 => Menaquinol 8 + Oxaloacetate in the cytosol. Malate dehydrogenase (menaquinone 8 as acceptor), encoded by WP_056851951.1.
- Flavin adenine dinucleotide reduced + Ubiquinone-8 => Flavin adenine dinucleotide oxidized + Ubiquinol-8 in the cytosol. Succinate dehyrdogenase, encoded by WP_056848789.1.

Genes: WP_056848592.1, WP_056848593.1, WP_056848444.1, WP_056850178.1, WP_056848445.1, WP_056850941.1, WP_056848784.1, WP_056851951.1, WP_056848216.1, WP_056851754.1, WP_056848699.1, WP_056851391.1, WP_056850784.1, WP_056851729.1, WP_056848789.1, WP_056848721.1, WP_056849714.1